One subsystem of AGORA2 Bacillus cereus MSX D12, a genome-scale metabolic model of Bacillus cereus MSX D12, version 2.01: 4 reactions and 5 genes.

reaction | equation | compartment | EC | gene rule | PMID
(R)-reticuline:NADP+ oxidoreductase | 1,2-Dehydroreticulinium + Nicotinamide adenine dinucleotide phosphate - reduced <-> Nicotinamide adenine dinucleotide phosphate + (R)-Reticuline | cytosol | - | II9_RS15340 | -
S-Adenosyl-L-methionine:unsaturated-phospholipid methyltransferase | S-Adenosyl-L-methionine + Phospholipid olefinic fatty acid <-> S-Adenosyl-L-homocysteine + proton + Phospholipid methylene fatty acid | cytosol | - | WP_001187667.1 or II9_RS19820 | -
S-Adenosyl-L-methionine: Avermectin B2a aglycone methyltransferase | Avermectin B2a aglycone + S-Adenosyl-L-methionine <-> S-Adenosyl-L-homocysteine + Avermectin A2a aglycone + proton | cytosol | - | II9_RS21320 or WP_000428849.1 | -
S-adenosyl-L-homocysteine:Norgalanthamine N-methyltransferase | S-Adenosyl-L-methionine + Epinorgalanthamine <-> S-Adenosyl-L-homocysteine + Galanthamine + proton | cytosol | - | WP_000428849.1 or II9_RS21320 | -

Genes: II9_RS15340, WP_001187667.1, II9_RS19820, II9_RS21320, WP_000428849.1

Subsystem: Isoquinoline alkaloid biosynthesis